# Terpenoid backbone biosynthesis - Butyrate-producing bacterium SM4/1
KEGG pathway bprm00900
Organism: Butyrate-producing bacterium SM4/1 (Prokaryotes > Bacteria > Clostridia > unclassified Eubacteriales)
Genes are placed on KEGG's reference pathway by orthology. The organism may not use every step.
Only part of this genome's gene assignments is listed here.
Class: Metabolism > Metabolism of terpenoids and polyketides

Terpenoids, also known as isoprenoids, are a large class of natural products consisting of isoprene (C5) units. There are two biosynthetic pathways, the mevalonate pathway and the non-mevalonate pathway or the MEP/DOXP pathway, for the terpenoid building blocks: isopentenyl diphosphate (IPP) and dimethylallyl diphosphate (DMAPP). The action of prenyltransferases then generates higher-order building blocks: geranyl diphosphate (GPP), farsenyl diphosphate (FPP), and geranylgeranyl diphosphate (GGPP), which are the precursors of monoterpenoids (C10), sesquiterpenoids (C15), and diterpenoids (C20), respectively. Condensation of these building blocks gives rise to the precursors of sterols (C30) and carotenoids (C40). The MEP/DOXP pathway is absent in higher animals and fungi, but in green plants the MEP/DOXP and mevalonate pathways co-exist in separate cellular compartments. The MEP/DOXP pathway, operating in the plastids, is responsible for the formation of essential oil monoterpenes and linalyl acetate, some sesquiterpenes, diterpenes, and carotenoids and phytol. The mevalonate pathway, operating in the cytosol, gives rise to triterpenes, sterols, and most sesquiterpenes.

C5 isoprenoid biosynthesis, non-mevalonate pathway (module M00096, partly present)
1) D-Glyceraldehyde 3-phosphate + Pyruvate <=> 1-Deoxy-D-xylulose 5-phosphate. Reaction R05636.
2) 1-Deoxy-D-xylulose 5-phosphate => 2-C-Methyl-D-erythritol 4-phosphate. 2-C-Methyl-D-erythritol 4-phosphate + NADP+ <=> 1-Deoxy-D-xylulose 5-phosphate + NADPH + H+ (R05688, EC 1.1.1.267). Catalysed by 1-deoxy-D-xylulose-5-phosphate reductoisomerase: CL3_05600.
3) 2-C-Methyl-D-erythritol 4-phosphate => 4-(Cytidine 5'-diphospho)-2-C-methyl-D-erythritol. 2-C-Methyl-D-erythritol 4-phosphate + CTP <=> 4-(Cytidine 5'-diphospho)-2-C-methyl-D-erythritol + Diphosphate (R05633, EC 2.7.7.60). Catalysed by 2-C-methyl-D-erythritol 4-phosphate cytidylyltransferase: CL3_09340.
4) 4-(Cytidine 5'-diphospho)-2-C-methyl-D-erythritol => 2-Phospho-4-(cytidine 5'-diphospho)-2-C-methyl-D-erythritol. 4-(Cytidine 5'-diphospho)-2-C-methyl-D-erythritol + ATP <=> 2-Phospho-4-(cytidine 5'-diphospho)-2-C-methyl-D-erythritol + ADP (R05634, EC 2.7.1.148). Catalysed by 4-diphosphocytidyl-2-C-methyl-D-erythritol kinase: CL3_13300.
5) 2-Phospho-4-(cytidine 5'-diphospho)-2-C-methyl-D-erythritol => 2-C-Methyl-D-erythritol 2,4-cyclodiphosphate. 2-Phospho-4-(cytidine 5'-diphospho)-2-C-methyl-D-erythritol <=> 2-C-Methyl-D-erythritol 2,4-cyclodiphosphate + CMP (R05637, EC 4.6.1.12). Catalysed by 2-C-methyl-D-erythritol 2,4-cyclodiphosphate synthase: CL3_04800.
6) 2-C-Methyl-D-erythritol 2,4-cyclodiphosphate => 1-Hydroxy-2-methyl-2-butenyl 4-diphosphate. Reaction R08689 or R10859.
7) 1-Hydroxy-2-methyl-2-butenyl 4-diphosphate => Isopentenyl diphosphate. Reaction R05884.
8) Isopentenyl diphosphate <=> Dimethylallyl diphosphate. Reaction R01123.

C10-C20 isoprenoid biosynthesis, bacteria (module M00364, partly present)
1) Dimethylallyl diphosphate + Isopentenyl diphosphate => Geranyl diphosphate. Dimethylallyl diphosphate + Isopentenyl diphosphate <=> Diphosphate + Geranyl diphosphate (R01658, EC 2.5.1.1). Catalysed by geranylgeranyl diphosphate synthase, type II: CL3_29780.
2) Geranyl diphosphate + Isopentenyl diphosphate => trans,trans-Farnesyl diphosphate. Geranyl diphosphate + Isopentenyl diphosphate <=> Diphosphate + trans,trans-Farnesyl diphosphate (R02003, EC 2.5.1.10). Catalysed by geranylgeranyl diphosphate synthase, type II: CL3_29780.
3) trans,trans-Farnesyl diphosphate + Isopentenyl diphosphate => Geranylgeranyl diphosphate. trans,trans-Farnesyl diphosphate + Isopentenyl diphosphate <=> Diphosphate + Geranylgeranyl diphosphate (R02061, EC 2.5.1.29). Catalysed by geranylgeranyl diphosphate synthase, type II: CL3_29780.
